Nucleotide interconversion in Enterococcus faecium E2134
Subsystem of AGORA2 Enterococcus faecium E2134, a genome-scale metabolic model of Enterococcus faecium E2134, version 2.01. It holds 57 reactions and 31 genes.

- AMP + ATP <=> 2 ADP in the cytosol. Adenylate Kinase (EC 2.7.4.3), encoded by 1138919.3.2128_17.peg.
- AMP + GTP <=> ADP + GDP in the cytosol. Adentylate Kinase (GTP) (EC 2.7.4.10, 2.7.4.4), encoded by 1138919.3.2128_17.peg.
- ATP => 3,5-cyclic AMP(1-) + Diphosphate in the cytosol. Adenylate Cyclase (EC 4.6.1.1), encoded by OKE_RS06360 or OKE_RS06360.
- ADPribose + H2O => AMP + 2 H+ + alpha-D-Ribose 5-phosphate in the cytosol. ADPribose Diphosphatase (EC 3.6.1.13), encoded by OKE_RS14625.
- H2O + adenosine 3,5-bismonophosphate(4-) => AMP + phosphate in the cytosol. 3, 5-Bisphosphate Nucleotidase (EC 3.1.3.7, 3.1.3.97), no gene assigned.
- ATP + Cytidine => ADP + CMP + H+ in the cytosol. ATPcytidine 5-Phosphotransferase (EC 2.7.1.213, 2.7.1.48), encoded by OKE_RS15940.
- Cytidine + GTP => CMP + GDP + H+ in the cytosol. cytidine kinase (GTP) (EC 2.7.1.213, 2.7.1.48), encoded by OKE_RS15940.
- ATP + CMP <=> ADP + CDP in the cytosol. Cytidylate Kinase (CMP) (EC 2.7.4.14, 2.7.4.25), encoded by OKE_RS09310.
- AMP + CTP <=> ADP + CDP in the cytosol. adenylate kinase (CTP), encoded by 1138919.3.2128_17.peg.
- ATP + CDP <=> ADP + CTP in the cytosol. Nucleoside-Diphosphate Kinase (ATP:CDP) (EC 2.7.4.6), encoded by OKE_RS14175.
- CTP + Reduced thioredoxin => dCTP + H2O + Oxidized thioredoxin in the cytosol. ribonucleoside-triphosphate reductase (CTP) (EC 1.17.4.2), encoded by OKE_RS07735.
- AMP + dCTP <=> ADP + dCDP in the cytosol. adenylate kinase (dCTP), encoded by 1138919.3.2128_17.peg.
- ATP + dCMP <=> ADP + dCDP in the cytosol. Cytidylate Kinase (dCMP) (EC 2.7.4.13, 2.7.4.14, 2.7.4.25), encoded by OKE_RS09310.
- ATP + dCDP <=> ADP + dCTP in the cytosol. Nucleoside-Diphosphate Kinase (ATP:dCDP) (EC 2.7.4.6), encoded by OKE_RS14175.
- CDP + Reduced thioredoxin => dCDP + H2O + Oxidized thioredoxin in the cytosol. Ribonucleoside-Diphosphate Reductase (CDP) (EC 1.17.4.1), encoded by OKE_RS06550 and OKE_RS14085 and OKE_RS06555.
- ATP + 2-deoxyadenosine => ADP + dAMP(2-) + H+ in the cytosol. Deoxyadenosine Kinase (EC 2.7.1.145, 2.7.1.74, 2.7.1.76), encoded by (OKE_RS15750 or OKE_RS14960 or OKE_RS14215) and (OKE_RS15750 or OKE_RS14960 or OKE_RS14215).
- ATP + dAMP(2-) <=> ADP + dADP in the cytosol. ATP:AMP Phosphotransferase Ec:2.7.4.11, encoded by OKE_RS16390.
- AMP + dATP <=> ADP + dADP in the cytosol. adenylate kinase (dATP), encoded by 1138919.3.2128_17.peg.
- dATP + GMP <=> dADP + GDP in the cytosol. guanylate kinase (GMPdATP) (EC 2.7.4.8), encoded by OKE_RS17455 or OKE_RS10825.
- ATP + dADP <=> ADP + dATP in the cytosol. Nucleoside-Diphosphate Kinase (ATP:dADP) (EC 2.7.4.6), encoded by OKE_RS14175.
- ATP + Deoxyuridine => ADP + dUMP + H+ in the cytosol. Deoxyuridine Kinase (ATP:Deoxyuridine) (EC 2.7.1.145, 2.7.1.21), encoded by OKE_RS06945.
- dUMP + 5,10-Methylenetetrahydrofolate => 7,8-Dihydrofolate + dTMP in the cytosol. Thymidylate Synthase (EC 2.1.1.45), encoded by 1138919.3.664_20.peg.
- ATP + dTMP => ADP + dTDP in the cytosol. DTMP Kinase (EC 2.7.4.12, 2.7.4.13, 2.7.4.9), encoded by OKE_RS07695.
- AMP + dTTP <=> ADP + dTDP in the cytosol. adenylate kinase (dTTP), encoded by 1138919.3.2128_17.peg.
- ATP + dTDP <=> ADP + dTTP in the cytosol. Nucleoside-Diphosphate Kinase (ATP:dTDP) (EC 2.7.4.6), encoded by OKE_RS14175.
- Deoxyuridine + phosphate <=> 2-Deoxy-D-ribose 1-phosphate + uracil in the cytosol. Deoxyuridine Phosphorylase (EC 2.4.2.1, 2.4.2.2, 2.4.2.3, 2.4.2.4), encoded by (OKE_RS16545 or OKE_RS16540) or OKE_RS16585.
- ATP + GDP <=> ADP + GTP in the cytosol. Nucleoside-Diphosphate Kinase (ATP:GDP) (EC 2.7.4.6), encoded by OKE_RS14175.
- ATP + UDP <=> ADP + UTP in the cytosol. Nucleoside-Diphosphate Kinase (ATP:UDP) (EC 2.7.4.6), encoded by 1138919.3.1662_16.peg.
- ATP + Ammonium + UTP => ADP + CTP + 2 H+ + phosphate in the cytosol. CTP Synthase (NH3) (EC 6.3.4.2), encoded by OKE_RS07560.
- Cytidine + UTP => CMP + H+ + UDP in the cytosol. UTPcytidine 5-phosphotransferase (EC 2.7.1.48), encoded by OKE_RS15940.
- Reduced thioredoxin + UTP => dUTP + H2O + Oxidized thioredoxin in the cytosol. ribonucleoside-triphosphate reductase (UTP) (EC 1.17.4.2), encoded by OKE_RS07735.
- AMP + dUTP <=> ADP + dUDP in the cytosol. adenylate kinase (dUTP), encoded by 1138919.3.2128_17.peg.
- ATP + dUDP <=> ADP + dUTP in the cytosol. Nucleoside-Diphosphate Kinase (ATP:dUDP) (EC 2.7.4.6), encoded by OKE_RS14175.
- AMP + UTP <=> ADP + UDP in the cytosol. Uridine triphosphate:AMP phosphotransferase (EC 2.7.4.10), encoded by 1138919.3.2128_17.peg.
- Adenosine + phosphate <=> Adenine + alpha-D-Ribose 1-phosphate in the cytosol. Purine-Nucleoside Phosphorylase (Adenosine) (EC 2.4.2.1), encoded by OKE_RS16545 or OKE_RS16540.
- Adenine + H2O + H+ => Hypoxanthine + Ammonium in the cytosol. adenine deaminase (EC 3.5.4.2), encoded by OKE_RS06170.
- phosphate + xanthosine <=> alpha-D-Ribose 1-phosphate + Xanthine in the cytosol. Purine-Nucleoside Phosphorylase (Xanthosine) (EC 2.4.2.-, 2.4.2.1), encoded by OKE_RS16540 or OKE_RS16545.
- ADP + Reduced thioredoxin => dADP + H2O + Oxidized thioredoxin in the cytosol. Ribonucleoside-Diphosphate Reductase (ADP) (EC 1.17.4.1), encoded by OKE_RS06550 and OKE_RS06555 and OKE_RS14085.
- GDP + Reduced thioredoxin => dGDP + H2O + Oxidized thioredoxin in the cytosol. Ribonucleoside-Diphosphate Reductase (GDP) (EC 1.17.4.1), encoded by OKE_RS06550 and OKE_RS06555 and OKE_RS14085.
- AMP + dGTP <=> ADP + dGDP in the cytosol. adenylate kinase (dGTP), encoded by 1138919.3.2128_17.peg.
- ATP + dGMP <=> ADP + dGDP in the cytosol. Deoxyguanylate Kinase (dGMP:ATP) (EC 2.7.4.12, 2.7.4.13, 2.7.4.8), encoded by OKE_RS10825 or OKE_RS17455.
- ATP + dGDP <=> ADP + dGTP in the cytosol. Nucleoside-Diphosphate Kinase (ATP:dGDP) (EC 2.7.4.6), encoded by OKE_RS14175.
- dGTP + H2O => Deoxyguanosine + triphosphate(5-) in the cytosol. Nucleoside triphosphate tripolyhydrolase (EC 3.1.5.1), encoded by OKE_RS13565.
- ATP + Deoxyguanosine => ADP + dGMP + H+ in the cytosol. ATP:Deoxyguanosine 5-Phosphotransferase (EC 2.7.1.113), encoded by (OKE_RS14960 or OKE_RS14215 or OKE_RS15750) and (OKE_RS14215 or OKE_RS14960 or OKE_RS15750).
- AMP + triphosphate(5-) <=> ADP + Diphosphate in the cytosol. adenylate kinase (Inorganic triphosphate) (EC 2.7.4.3), encoded by OKE_RS16390.
- Reduced thioredoxin + UDP => dUDP + H2O + Oxidized thioredoxin in the cytosol. Ribonucleoside-Diphosphate Reductase (UDP) (EC 1.17.4.1), encoded by OKE_RS06550 and OKE_RS14085 and OKE_RS06555.
- ATP + Reduced thioredoxin => dATP + H2O + Oxidized thioredoxin in the cytosol. ribonucleoside-triphosphate reductase (ATP) (EC 1.17.4.2), encoded by OKE_RS07735.
- GTP + Reduced thioredoxin => dGTP + H2O + Oxidized thioredoxin in the cytosol. ribonucleoside-triphosphate reductase (GTP) (EC 1.17.4.2), encoded by OKE_RS07735.
- ATP + Thymidine => ADP + dTMP + H+ in the cytosol. Thymidine Kinase (ATP:Thymidine) (EC 2.7.1.145, 2.7.1.21), encoded by OKE_RS06945.
- ATP + UMP => ADP + UDP in the cytosol. uridylate kinase (UMP) (EC 2.7.4.22), encoded by 1138919.3.1223_15.peg.
- L-aspartate + GTP + IMP => N6-(1,2-Dicarboxyethyl)-AMP + GDP + 2 H+ + phosphate in the cytosol. Adenylosuccinate Synthase (EC 6.3.4.4), encoded by 1138919.3.2194.peg.
- Cytidine + ITP(3-) => CMP + H+ + IDP(3-) in the cytosol. ITPcytidine 5-phosphotransferase (EC 2.7.4.14), encoded by OKE_RS09310.
- ATP + IDP(3-) <=> ADP + ITP(3-) in the cytosol. Nucleoside-Diphosphate Kinase (ATP:IDP) (EC 2.7.4.6), encoded by OKE_RS14175.
- ATP + GMP <=> ADP + GDP in the cytosol. Guanylate Kinase (GMP:ATP) (EC 2.7.4.8), encoded by OKE_RS17455 or OKE_RS10825.
- GMP + 2 H+ + NADPH => IMP + NADP+ + Ammonium in the cytosol. GMP Reductase (EC 1.7.1.7), encoded by 1138919.3.766.peg.
- H2O + IMP + NAD+ => H+ + NADH + Xanthosine 5-phosphate in the cytosol. IMP Dehydrogenase (EC 1.1.1.205), encoded by 1138919.3.2171_19.peg.
- ATP + L-glutamine + H2O + Xanthosine 5-phosphate => AMP + L-glutamate + GMP + 2 H+ + Diphosphate in the cytosol. GMP Synthase (EC 6.3.5.2), encoded by 1138919.3.2220_17.peg.

Genes: OKE_RS06170, 1138919.3.2128_17.peg, OKE_RS16390, OKE_RS06360, OKE_RS14625, 1138919.3.2194.peg, OKE_RS07560, OKE_RS15940, OKE_RS09310, OKE_RS15750, OKE_RS14960, OKE_RS14215, OKE_RS10825, OKE_RS17455, OKE_RS07695, OKE_RS06945, OKE_RS16545, OKE_RS16540, OKE_RS16585, 1138919.3.766.peg, 1138919.3.2220_17.peg, 1138919.3.2171_19.peg, OKE_RS14175, 1138919.3.1662_16.peg, OKE_RS13565, OKE_RS06550, OKE_RS06555, OKE_RS14085, OKE_RS07735, 1138919.3.664_20.peg, 1138919.3.1223_15.peg